One subsystem of KBase model GCF_000007465.2, a genome-scale metabolic model of Streptococcus mutans UA159: 5 reactions and 1 gene.
The model file names no subsystems; reactions are grouped by the subsystem or pathway that their identifiers have in BiGG, VMH, KEGG or MetaCyc, so a group may be only a fragment of its pathway.

- ATP + Thiamin <-> AMP + TPP + H+ in the cytosol. ATP:thiamine diphosphotransferase (EC 2.7.6.2), encoded by SMU_353.
- ATP + H+ + 4-Amino-5-phosphomethyl-2-methylpyrimidine -> ADP + 4-Amino-2-methyl-5-diphosphomethylpyrimidine in the cytosol. ATP:4-amino-2-methyl-5-phosphomethylpyrimidine phosphotransferase (EC 2.7.4.7), no gene assigned.
- 4-Methyl-5--2-phosphoethyl-thiazole + 4-Amino-2-methyl-5-diphosphomethylpyrimidine -> PPi + Thiamine phosphate in the cytosol. 2-methyl-4-amino-5-hydroxymethylpyrimidine-diphosphate:4-methyl-5-(2-phosphoethyl)-thiazole 2-methyl-4-aminopyridine-5-methenyltransferase (EC 2.5.1.3), no gene assigned.
- ATP + H+ + Thiamine phosphate -> ADP + TPP in the cytosol. ATP:thiamin-phosphate phosphotransferase (EC 2.7.4.16), no gene assigned.
- Pyruvate + H+ + Glyceraldehyde3-phosphate -> CO2 + 1-deoxy-D-xylulose5-phosphate in the cytosol. 1-Deoxy-D-xylulose-5-phosphate pyruvate-lyase (carboxylating) (EC 2.2.1.7), no gene assigned.

Subsystem: Thiamine metabolism